Folate biosynthesis in an organism or community that the file does not name
Subsystem of ZS_bin_23_pep (JianfengLiu1/Biohydrogen_GEMs_iMeta), a genome-scale metabolic model of an organism or community that the file does not name. It holds 4 reactions and 2 genes.
The model file names no subsystems; reactions are grouped by the subsystem or pathway that their identifiers have in BiGG, VMH, KEGG or MetaCyc, so a group may be only a fragment of its pathway.

1. DACL
   4-aminobenzoate-glutamate + H2O + H+ <-> 4-Aminobenzoate + D-Glutamate  (cytosol)

2. Dihydropteroate synthase
   2 Amino 4 hydroxy 6 hydroxymethyl 7 8 dihydropteridine + 4-Aminobenzoate -> Dihydropteroate + H2O  (cytosol)
   Genes: ZS_bin_23_GM000113
   MetaNetX MNXR142732

3. Dihydroneopterin aldolase
   Dihydroneopterin -> 2 Amino 4 hydroxy 6 hydroxymethyl 7 8 dihydropteridine + Glycolaldehyde  (cytosol)
   Genes: ZS_bin_23_GM000114
   MetaNetX MNXR138235

4. PABB, EC 2.6.1.85
   Chorismate + Ammonium -> 4-amino-4-deoxychorismate + H2O  (cytosol)

Genes: ZS_bin_23_GM000114, ZS_bin_23_GM000113